A KEGG organism pathway
Organism: Mageeibacillus indolicus (Prokaryotes > Bacteria > Clostridia > Mageeibacillus)
Derived from the reference map by orthology, which does not show that the pathway is active here.

Reactions
- Acetoacetyl-[acp] => (3R)-3-Hydroxybutanoyl-[acyl-carrier protein]. (3R)-3-Hydroxybutanoyl-[acyl-carrier protein] + NADP+ <=> Acetoacetyl-[acp] + NADPH + H+ (R04533, EC 1.1.1.100). Catalysed by 3-oxoacyl-[acyl-carrier protein] reductase: HMPREF0868_0880, HMPREF0868_1228.
- 3-Oxohexanoyl-[acp] => (3R)-3-Hydroxyhexanoyl-[acyl-carrier protein]. (3R)-3-Hydroxyhexanoyl-[acyl-carrier protein] + NADP+ <=> 3-Oxohexanoyl-[acp] + NADPH + H+ (R04953, EC 1.1.1.100). Catalysed by 3-oxoacyl-[acyl-carrier protein] reductase: HMPREF0868_0880, HMPREF0868_1228.
- 3-Oxooctanoyl-[acp] => (3R)-3-Hydroxyoctanoyl-[acyl-carrier protein]. (3R)-3-Hydroxyoctanoyl-[acyl-carrier protein] + NADP+ <=> 3-Oxooctanoyl-[acp] + NADPH + H+ (R04536, EC 1.1.1.100). Catalysed by 3-oxoacyl-[acyl-carrier protein] reductase: HMPREF0868_0880, HMPREF0868_1228.
- 3-Oxodecanoyl-[acp] => (3R)-3-Hydroxydecanoyl-[acyl-carrier protein]. (3R)-3-Hydroxydecanoyl-[acyl-carrier protein] + NADP+ <=> 3-Oxodecanoyl-[acp] + NADPH (R04534, EC 1.1.1.100). Catalysed by 3-oxoacyl-[acyl-carrier protein] reductase: HMPREF0868_0880, HMPREF0868_1228.
- 3-Oxododecanoyl-[acp] => (3R)-3-Hydroxydodecanoyl-[acyl-carrier protein]. (3R)-3-Hydroxydodecanoyl-[acyl-carrier protein] + NADP+ <=> 3-Oxododecanoyl-[acp] + NADPH + H+ (R04964, EC 1.1.1.100). Catalysed by 3-oxoacyl-[acyl-carrier protein] reductase: HMPREF0868_0880, HMPREF0868_1228.
- 3-Oxotetradecanoyl-[acp] => (3R)-3-Hydroxytetradecanoyl-[acyl-carrier protein]. (3R)-3-Hydroxytetradecanoyl-[acyl-carrier protein] + NADP+ <=> 3-Oxotetradecanoyl-[acp] + NADPH + H+ (R04566, EC 1.1.1.100). Catalysed by 3-oxoacyl-[acyl-carrier protein] reductase: HMPREF0868_0880, HMPREF0868_1228.
- 3-Oxohexadecanoyl-[acp] => (3R)-3-Hydroxypalmitoyl-[acyl-carrier protein]. (3R)-3-Hydroxypalmitoyl-[acyl-carrier protein] + NADP+ <=> 3-Oxohexadecanoyl-[acp] + NADPH + H+ (R04543, EC 1.1.1.100). Catalysed by 3-oxoacyl-[acyl-carrier protein] reductase: HMPREF0868_0880, HMPREF0868_1228.
- Hexadecanoic acid => Palmitoyl-CoA. ATP + Hexadecanoic acid + CoA <=> AMP + Palmitoyl-CoA + Diphosphate (R01280, EC 6.2.1.3). Catalysed by long-chain-fatty-acid---CoA ligase: HMPREF0868_0217, HMPREF0868_0281, HMPREF0868_0391, HMPREF0868_1128.
- 3-Oxostearoyl-[acp] => (3R)-3-Hydroxyoctadecanoyl-[acyl-carrier protein]. 3-Oxostearoyl-[acp] + NADPH + H+ <=> (3R)-3-Hydroxyoctadecanoyl-[acyl-carrier protein] + NADP+ (R07763, EC 1.1.1.100). Catalysed by 3-oxoacyl-[acyl-carrier protein] reductase: HMPREF0868_0880, HMPREF0868_1228.

Name of this pathway: Fatty acid metabolism - Mageeibacillus indolicus
KEGG pathway clo01212
Class: Pathway map

Modules complete in this genome
- beta-Oxidation, acyl-CoA synthesis (M00086)
